One subsystem of AGORA2 Streptococcus mitis bv 2 str SK95, a genome-scale metabolic model of Streptococcus mitis bv 2 str SK95, version 2.01: 19 reactions and 27 genes.

reaction | equation | compartment | EC | gene rule | PMID
acetate kinase | Acetate + ATP <=> Acetyl phosphate + ADP | cytosol | 2.7.2.1 | WP_000167781.1 or HMPREF9965_RS11590 | -
phosphotransacetylase | Acetyl-CoA + hydrogenphosphate <=> Acetyl phosphate + Coenzyme A | cytosol | 2.3.1.8 | HMPREF9965_RS09030 or WP_000451593.1 | -
(R)-Acetoin racemase | (R)-Acetoin <=> (S)-Acetoin | cytosol | - | HMPREF9965_RS07850 or WP_000085005.1 | -
alcohol dehydrogenase (glycerol) | D-Glyceraldehyde + proton + Nicotinamide adenine dinucleotide - reduced <=> Glycerol + Nicotinamide adenine dinucleotide | cytosol | 1.1.1.1 | HMPREF9965_RS12035 or HMPREF9965_RS11780 | -
Lactaldehyde Dehydrogenase | Water + (S)-lactaldehyde + Nicotinamide adenine dinucleotide => 2 proton + L-lactate + Nicotinamide adenine dinucleotide - reduced | cytosol | 1.2.1.22 | HMPREF9965_RS10745 | -
S lactate acetaldehyde lyase formate forming | L-lactate => Acetaldehyde + Formate | cytosol | - | HMPREF9965_RS11975 | -
acetaldehyde dehydrogenase (acetylating) | Acetaldehyde + Coenzyme A + Nicotinamide adenine dinucleotide <=> Acetyl-CoA + proton + Nicotinamide adenine dinucleotide - reduced | cytosol | 1.2.1.10 | HMPREF9965_RS11780 | -
Acetyl-CoA:carbon-dioxide ligase (ADP-forming) | Acetyl-CoA + Carboxybiotin-carboxyl-carrier protein => Holocarboxylase (biotin covalent bound to Lys residue of apoC) + Malonyl-CoA | cytosol | 6.4.1.2 | HMPREF9965_RS04890 and HMPREF9965_RS04895 | -
L-Lactate dehydrogenase, irreversible | 2 Ferricytochrome c + L-lactate => 2 Ferrocytochrome C + 2 proton + Pyruvate | cytosol | - | HMPREF9965_RS02870 or WP_000204721.1 | -
2-aceto-2-hydroxybutanoate synthase | 2-Oxobutanoate + proton + Pyruvate => (S)-2-Aceto-2-hydroxybutanoate + Carbon dioxide | cytosol | 2.2.1.6 | WP_000411729.1 | -
pyruvate formate lyase | Coenzyme A + Pyruvate => Acetyl-CoA + Formate | cytosol | 2.3.1.54 | HMPREF9965_RS11320 or HMPREF9965_RS07820 | -
pyruvate oxidase | proton + O2 + hydrogenphosphate + Pyruvate => Acetyl phosphate + Carbon dioxide + Hydrogen peroxide | cytosol | 1.2.3.3 | HMPREF9965_RS07060 or WP_000191808.1 | -
L-Lactate dehydrogenase (ubiquinone) | L-lactate + Ubiquinone-8 => Pyruvate + Ubiquinol-8 | cytosol | 1.1.2.3 | WP_000204721.1 or HMPREF9965_RS02870 | -
L-Lactate dehydrogenase (menaquinone) | L-lactate + Menaquinone 8 => Menaquinol 8 + Pyruvate | cytosol | 1.1.2.3 | WP_000204721.1 or HMPREF9965_RS02870 | -
Lactaldehyde reductase (glycolaldehyde) | glycolaldehyde + proton + Nicotinamide adenine dinucleotide - reduced <=> 1,2-Ethanediol + Nicotinamide adenine dinucleotide | cytosol | - | WP_000190426.1 | -
phosphoenolpyruvate carboxylase, reversible | proton + Oxaloacetate + hydrogenphosphate <=> Carbon dioxide + Water + Phosphoenolpyruvate | cytosol | 4.1.1.31 | HMPREF9965_RS04170 or WP_000058159.1 | -
Pyrophosphate:acetate phosphotransferase | Acetate + Diphosphate => Acetyl phosphate + hydrogenphosphate | cytosol | - | WP_000019633.1 or HMPREF9965_RS12195 | -
Hydroxyacylglutathione Hydrolase | Water + (R)-S-lactoylglutathionate(1-) => Reduced glutathione + proton + D-lactate | cytosol | 3.1.2.6 | HMPREF9965_RS10225 | -
Lactoylglutathione Lyase | Reduced glutathione + methylglyoxal => (R)-S-lactoylglutathionate(1-) | cytosol | 4.4.1.5 | HMPREF9965_RS03915 or WP_000157158.1 | -

Subsystem: Pyruvate metabolism